Cardiolipin Biosynthesis CL(a-13:0/14:0/18:2(9Z,11Z)/i-19:0) (SMP0675229)

Organism: Rattus norvegicus
Category: Metabolite Pathway / Metabolic
Propagated by homology from SMP0230631

Description:
Cardiolipin (CL) is an important component of the inner mitochondrial membrane where it constitutes about 20% of the total lipid composition. It is essential for the optimal function of numerous enzymes that are involved in mitochondrial energy metabolism (Wikipedia). Cardiolipin biosynthesis occurs mainly in the mitochondria, but there also exists an alternative synthesis route for CDP-diacylglycerol that takes place in the endoplasmic reticulum. This second route may supplement this pathway. All membrane-localized enzymes are coloured dark green in the image. First, dihydroxyacetone phosphate (or glycerone phosphate) from glycolysis is used by the cytosolic enzyme glycerol-3-phosphate dehydrogenase [NAD(+)] to synthesize sn-glycerol 3-phosphate. Second, the mitochondrial outer membrane enzyme glycerol-3-phosphate acyltransferase esterifies an acyl-group to the sn-1 position of sn-glycerol 3-phosphate to form 1-acyl-sn-glycerol 3-phosphate (lysophosphatidic acid or LPA). Third, the enzyme 1-acyl-sn-glycerol-3-phosphate acyltransferase converts LPA into phosphatidic acid (PA or 1,2-diacyl-sn-glycerol 3-phosphate) by esterifying an acyl-group to the sn-2 position of the glycerol backbone. PA is then transferred to the inner mitochondrial membrane to continue cardiolipin synthesis. Fourth, magnesium-dependent phosphatidate cytidylyltransferase catalyzes the conversion of PA into CDP-diacylglycerol. Fifth, CDP-diacylglycerol--glycerol-3-phosphate 3-phosphatidyltransferase synthesizes phosphatidylglycerophosphate (PGP). Sixth, phosphatidylglycerophosphatase and protein-tyrosine phosphatase dephosphorylates PGP to form phosphatidylglycerol (PG). Last, cardiolipin synthase catalyzes the synthesis of cardiolipin by transferring a phosphatidyl group from a second CDP-diacylglycerol to PG. It requires a divalent metal cation cofactor.

References:
PMID 15057822, PMID 22673903, PMID 15489334, PMID 15632090